Arginine and proline metabolism in Salmonella enterica subsp enterica serovar Heidelberg str CFSAN00326
Subsystem of AGORA2 Salmonella enterica subsp enterica serovar Heidelberg str CFSAN00326, a genome-scale metabolic model of Salmonella enterica subsp enterica serovar Heidelberg str CFSAN00326, version 2.01. It holds 32 reactions and 33 genes.

reaction | equation | compartment | EC | gene rule | PMID
5-deoxyadenosine nuclosidase | 5-Deoxyadenosine + H2O → 5-deoxyribose + Adenine | cytosol | - | - | -
acetylornithine transaminase | N(2)-acetyl-L-ornithine + 2-Oxoglutarate ⇌ 2-acetamido-5-oxopentanoate + L-glutamate | cytosol | 2.6.1.11 | 1182168.3.1032_7.peg | -
glutamate 5-kinase | ATP + L-glutamate → ADP + L-Glutamate 5-phosphate | cytosol | 2.7.2.11 | 1182168.3.4692.peg | -
Glutamate-5-semialdehyde dehydrogenase, reversible | L-Glutamate 5-phosphate + H+ + NADPH ⇌ L-Glutamate 5-semialdehyde + NADP+ + phosphate | cytosol | 1.2.1.41 | 1182168.3.4691.peg | -
ornithine transacetylase | N(2)-acetyl-L-ornithine + L-glutamate ⇌ N-acetyl-L-glutamate(2-) + Ornithine | cytosol | 2.3.1.35 | 1182168.3.1033_17.peg | -
acetylglutamate kinase | N-acetyl-L-glutamate(2-) + ATP → N-acetyl-L-gamma-glutamyl phosphate(3-) + ADP | cytosol | 2.7.2.8 | CFSAN00326_RS29100 | -
Adenosylmethionine Decarboxylase | S-Adenosyl-L-methionine + H+ → S-Adenosylmethioninamine + CO2 | cytosol | 4.1.1.50 | CFSAN00326_RS27310 | -
allophanate hydrolase | Allophanate + H2O + 3 H+ → 2 CO2 + 2 Ammonium | cytosol | 3.5.1.54 | CFSAN00326_RS43935 and CFSAN00326_RS43930 | -
amidase | 4-Guanidinobutanamide + H2O → 4-Guanidinobutanoate + Ammonium | cytosol | 3.5.1.4 | CFSAN00326_RS46180 or CFSAN00326_RS44350 | -
amidase | H2O + 2-Phenylacetamide → Ammonium + phenylacetate | cytosol | 3.5.1.4 | CFSAN00326_RS44350 or CFSAN00326_RS46180 | -
amidase | Acetamide + H2O → Acetate + Ammonium | cytosol | 3.5.1.4 | CFSAN00326_RS44350 or CFSAN00326_RS46180 | -
amidase | Acrylamide + H2O → acrylate + Ammonium | cytosol | 3.5.1.4 | CFSAN00326_RS46180 or CFSAN00326_RS44350 | -
Arginine deiminase | L-arginine + H2O → L-citrulline + Ammonium | cytosol | 3.5.3.6 | CFSAN00326_RS25365 | -
arginine decarboxylase | L-arginine + H+ → agmatinium(2+) + CO2 | cytosol | 4.1.1.19 | CFSAN00326_RS26340 or CFSAN00326_RS32505 | -
agmatinase | agmatinium(2+) + H2O → Putrescine + Urea | cytosol | 3.5.3.11 | CFSAN00326_RS32460 | -
Putrescine Transaminase | 2-Oxoglutarate + Putrescine → 4-Aminobutanal + L-glutamate | cytosol | 2.6.1.29 | CFSAN00326_RS33160 | -
Arginine succinyltransferase | L-arginine + Succinyl-CoA → CoA + H+ + N2-Succinyl-L-arginine | cytosol | 2.3.1.109 | CFSAN00326_RS38825 | -
Succinylarginine dihydrolase | 2 H2O + 2 H+ + N2-Succinyl-L-arginine → CO2 + 2 Ammonium + N2-Succinyl-L-ornithine | cytosol | 2.6.1.69 | CFSAN00326_RS38815 | -
Succinylornithine transaminase | 2-Oxoglutarate + N2-Succinyl-L-ornithine → L-glutamate + N2-Succinyl-L-glutamate 5-semialdehyde | cytosol | 2.6.1.81 | CFSAN00326_RS38830 | -
Succinylglutamic semialdehyde dehydrogenase | H2O + NAD+ + N2-Succinyl-L-glutamate 5-semialdehyde → 2 H+ + NADH + N2-Succinyl-L-glutamate | cytosol | 1.2.1.71 | CFSAN00326_RS38820 | -
Succinylglutamate desuccinylase | H2O + N2-Succinyl-L-glutamate → L-glutamate + Succinate | cytosol | 3.5.1.96 | CFSAN00326_RS38810 | -
Carbamate kinase | ATP + CO2 + Ammonium ⇌ ADP + Carbamoyl phosphate + 2 H+ | cytosol | 2.7.2.2 | CFSAN00326_RS25360 or CFSAN00326_RS44830 | -
L-Erythro-4-Hydroxyglutamate:2-Oxoglutarate Aminotransferase | 2-Oxoglutarate + erythro-4-hydroxy-L-glutamate(1-) → 4-hydroxy-2-oxoglutarate(2-) + L-glutamate | cytosol | 2.6.1.1 | CFSAN00326_RS27830 | -
2-dehydro-3-deoxy-phosphogluconate aldolase | 4-hydroxy-2-oxoglutarate(2-) ⇌ glyoxylate + Pyruvate | cytosol | 4.1.2.14 | (CFSAN00326_RS25270 or CFSAN00326_RS33550 or CFSAN00326_RS31560) and CFSAN00326_RS33550 | -
methylthioadenosine nucleosidase | 5-Methylthioadenosine + H2O → 5-Methylthio-D-ribose + Adenine | cytosol | 3.2.2.16 | CFSAN00326_RS27065 and CFSAN00326_RS27065 | -
L-ProlineNAD+ 5-Oxidoreductase, reversible | NAD+ + L-proline ⇌ 1-Pyrroline-5-carboxylate + 2 H+ + NADH | cytosol | - | 1182168.3.4572_5.peg or 1182168.3.4573_5.peg | -
Proline Dehydrogenase | FAD + L-proline → 1-Pyrroline-5-carboxylate + FADH2 + H+ | cytosol | 1.5.-.-, 1.5.99.8 | CFSAN00326_RS28470 or CFSAN00326_RS27600 | -
Proline dehydrogenase (trans-4-Hydroxy-L-proline) | trans-4-hydroxy-L-proline + FAD ⇌ L-1-Pyrroline-3-hydroxy-5-carboxylate + FADH2 + H+ | cytosol | 1.5.99.8 | CFSAN00326_RS28470 or CFSAN00326_RS27600 | -
Glutathionylspermidine amidase | Glutathionylspermidine + H2O → Reduced glutathione + Spermidine | cytosol | 3.5.1.78 | CFSAN00326_RS32760 | -
Glutathionylspermidine synthetase | ATP + Reduced glutathione + Spermidine → ADP + Glutathionylspermidine + H+ + phosphate | cytosol | 6.3.1.8 | CFSAN00326_RS32760 | -
Spermidine acetyltransferase | Acetyl-CoA + Spermidine → N(1)-acetylspermidinium(2+) + CoA + H+ | cytosol | 2.3.1.57 | CFSAN00326_RS42345 | -
Spermidine acetyltransferase (N8) | Acetyl-CoA + Spermidine → CoA + H+ + N(8)-acetylspermidinium(2+) | cytosol | 2.3.1.57, 2.6.1.29 | CFSAN00326_RS42345 | -

Genes: CFSAN00326_RS29100, 1182168.3.1032_7.peg, CFSAN00326_RS27310, CFSAN00326_RS32460, CFSAN00326_RS43935, CFSAN00326_RS43930, CFSAN00326_RS46180, CFSAN00326_RS44350, CFSAN00326_RS25365, CFSAN00326_RS26340, CFSAN00326_RS32505, CFSAN00326_RS38825, CFSAN00326_RS25360, CFSAN00326_RS44830, CFSAN00326_RS25270, CFSAN00326_RS33550, CFSAN00326_RS31560, CFSAN00326_RS27830, 1182168.3.4691.peg, 1182168.3.4692.peg, CFSAN00326_RS32760, CFSAN00326_RS27065, 1182168.3.1033_17.peg, 1182168.3.4572_5.peg, 1182168.3.4573_5.peg, CFSAN00326_RS28470, CFSAN00326_RS27600, CFSAN00326_RS33160, CFSAN00326_RS38815, CFSAN00326_RS38810, CFSAN00326_RS38820, CFSAN00326_RS38830, CFSAN00326_RS42345